One subsystem of AGORA2 Salmonella enterica subsp enterica serovar Enteritidis str 653049 13 19, a genome-scale metabolic model of Salmonella enterica subsp enterica serovar Enteritidis str 653049 13 19, version 2.01: 11 reactions and 17 genes.

1. D-Glutamate hydro-lyase (cyclizing)
   D-Glutamate <=> 5-Oxo-D-proline + Water  (cytosol)
   Genes: SEEE1319_RS40655

2. glutamate racemase, EC 5.1.1.3
   D-Glutamate <=> L-glutamate  (cytosol)
   Genes: 984229.3.520.peg

3. L-Alanine Transaminase, EC 2.6.1.2
   2-Oxoglutarate + L-alanine <=> L-glutamate + Pyruvate  (cytosol)
   Genes: 984229.3.2263.peg

4. ATP:L-glutamate 1-phosphotransferase
   ATP + L-glutamate + proton <=> ADP + L-Glutamyl 1-phosphate  (cytosol)
   Genes: WP_000111274.1 or SEEE1319_RS44990

5. Glutamine Synthetase, EC 6.3.1.2
   ATP + L-glutamate + Ammonium => ADP + L-glutamine + proton + hydrogenphosphate  (cytosol)
   Genes: 984229.3.379_18.peg

6. glutaminase, EC 1.4.1.13, 1.4.7.1, 3.5.1.2, 3.5.1.38, 4.3.3.6, 6.3.4.2, 6.3.5.2, 6.3.5.4, 6.3.5.5
   L-glutamine + Water => L-glutamate + Ammonium  (cytosol)
   Genes: 984229.3.2153.peg

7. Glutamate Decarboxylase, EC 4.1.1.15
   L-glutamate + proton => 4-Aminobutanoate + Carbon dioxide  (cytosol)
   Genes: WP_000978691.1 or WP_001278580.1

8. 4-aminobutyrate transaminase, EC 2.6.1.19
   4-Aminobutanoate + 2-Oxoglutarate => L-glutamate + Succinic semialdehyde  (cytosol)
   Genes: SEEE1319_RS40200

9. L-Glutamate:NADP+ oxidoreductase (transaminating), EC 1.4.1.13
   2 L-glutamate + Nicotinamide adenine dinucleotide phosphate <=> 2-Oxoglutarate + L-glutamine + proton + Nicotinamide adenine dinucleotide phosphate - reduced  (cytosol)
   Genes: (SEEE1319_RS46265 or SEEE1319_RS43055 or SEEE1319_RS40600) and SEEE1319_RS46260

10. glutamate synthase (NADH2), EC 1.4.1.13
   2-Oxoglutarate + L-glutamine + proton + Nicotinamide adenine dinucleotide - reduced => 2 L-glutamate + Nicotinamide adenine dinucleotide  (cytosol)
   Genes: 984229.3.4017_2.peg or 984229.3.4685_1.peg or 984229.3.4686_2.peg

11. 1-pyrroline-5-carboxylate dehydrogenase, EC 1.5.1.12
   1-Pyrroline-5-carboxylate + 2 Water + Nicotinamide adenine dinucleotide => L-glutamate + proton + Nicotinamide adenine dinucleotide - reduced  (cytosol)

Subsystem: Glutamate metabolism